Phenylpropanoid biosynthesis in Escherichia coli KTE85
Subsystem of AGORA2 Escherichia coli KTE85, a genome-scale metabolic model of Escherichia coli KTE85, version 2.01. It holds 4 reactions and 2 genes.

- Coniferaldehyde + H2O + NADP+ <-> Ferulate + 2 H+ + NADPH in the cytosol. Coniferyl aldehyde:NADP oxidoreductase, encoded by WP_000173201.1 or WGO_RS18255.
- Coniferaldehyde + H2O + NAD+ <-> Ferulate + 2 H+ + NADH in the cytosol. Coniferyl aldehyde:NAD oxidoreductase, encoded by WGO_RS18255 or WP_000173201.1.
- H2O + NADP+ + Sinapaldehyde <-> 2 H+ + NADPH + Sinapate in the cytosol. sinapoyl aldehyde:NADP oxidoreductase, encoded by WP_000173201.1 or WGO_RS18255.
- H2O + NAD+ + Sinapaldehyde <-> 2 H+ + NADH + Sinapate in the cytosol. sinapoyl aldehyde:NAD oxidoreductase, encoded by WP_000173201.1 or WGO_RS18255.

Genes: WP_000173201.1, WGO_RS18255